SRR9220658.asm1 (Gibbons-Lab/2021_microbiome_course_data): Cell Wall/Membrane/Envelope Metabolism
Organism: an organism or community that the file does not name
3 reactions and 3 genes.
The model file names no subsystems; reactions are grouped by the subsystem or pathway that their identifiers have in BiGG, VMH, KEGG or MetaCyc, so a group may be only a fragment of its pathway.

reaction | equation | compartment | EC | gene rule | PMID
Myo-inositol 1-phosphatase | H2O + 1D-myo-Inositol 1-phosphate => Myo-Inositol + Phosphate | cytosol | - | k141_1_85 | -
UDP-N-acetylglucosamine diphosphorylase | N-Acetyl-D-glucosamine 1-phosphate + UTP + H+ => Diphosphate + UDP-N-acetyl-D-glucosamine | cytosol | - | k141_82_65 | -
UDP-N-acetylglucosamine 1-carboxyvinyltransferase | Phosphoenolpyruvate + UDP-N-acetyl-D-glucosamine => Phosphate + UDP-N-acetyl-3-O-(1-carboxyvinyl)-D-glucosamine | cytosol | - | k141_123_172 | -

Genes: k141_1_85, k141_123_172, k141_82_65